One subsystem of DS_GAPFILLED (AmDeep/Metabolic-Modelling-Project), a genome-scale metabolic model of an organism or community that the file does not name: 5 reactions.
The model file names no subsystems; reactions are grouped by the subsystem or pathway that their identifiers have in BiGG, VMH, KEGG or MetaCyc, so a group may be only a fragment of its pathway.

1. acyl coa transferase (c18:1(c9)), EC 6.2.1.3
   ATP + CoA + Oleate => PPi + AMP + H+ + cis-octadec-9-enoyl-coa  (r0)
   MetaNetX MNXR142467, MNXR122919

2. acyl coa transferase (c18:1(c9)), EC 6.2.1.3
   ATP + CoA + Oleate => PPi + AMP + H+ + cis-octadec-9-enoyl-coa  (compartment x0)
   MetaNetX MNXR142467, MNXR122919

3. RXN-7903, EC 1.14.19.2
   O2 + Stearoyl-[acyl-carrier protein] + Reduced-ferredoxins <=> 2 H2O + O-(S-(9Z)-octadecenoylpantetheine-4'-phosphoryl)-L-serine residue + Oxidized-ferredoxins  (d0)

4. oleoyl-[acyl-carrier-protein] hydrolase_d0, EC 3.1.2.14
   H2O + H+ + O-(S-(9Z)-octadecenoylpantetheine-4'-phosphoryl)-L-serine residue <=> Oleate + ACP  (d0)
   Rhea 15058

5. acyl coa transferase (c18:1(c9)), EC 6.2.1.3
   ATP + CoA + Oleate => PPi + AMP + H+ + cis-octadec-9-enoyl-coa  (d0)
   MetaNetX MNXR142467, MNXR122919

Subsystem: oleate biosynthesis I (plants)